# De Novo Triacylglycerol Biosynthesis TG(10:0/10:0/i-16:0) (SMP0104853, PW105894)

Organism: Rattus norvegicus
Category: Metabolic

## Summary
A triglyceride (TG, triacylglycerol, TAG, or triacylglyceride) is an ester derived from glycerol and three fatty acids. Triglycerides are the main constituents of body fat in humans and other animals, as well as vegetable fat. They are also present in the blood to enable the bidirectional transference of adipose fat and blood glucose from the liver, and are a major component of human skin oils (Wikipedia). De novo biosynthesis of triglycerides is also known as the phosphatidic acid pathway, and it is mainly associated with the liver and adipose tissue. All membrane-localized enzymes are coloured dark green in the image. First, dihydroxyacetone phosphate (or glycerone phosphate) from glycolysis is used by the cytosolic enzyme glycerol-3-phosphate dehydrogenase [NAD(+)] to synthesize sn-glycerol 3-phosphate. Second, the mitochondrial outer membrane enzyme glycerol-3-phosphate acyltransferase esterifies an acyl-group to the sn-1 position of sn-glycerol 3-phosphate to form 1-acyl-sn-glycerol 3-phosphate (lysophosphatidic acid or LPA). The next three steps are localized to the endoplasmic reticulum membrane. The enzyme 1-acyl-sn-glycerol-3-phosphate acyltransferase converts LPA into phosphatidic acid (1,2-diacyl-sn-glycerol 3-phosphate) by esterifying an acyl-group to the sn-2 position of the glycerol backbone. Next, magnesium-dependent phosphatidate phosphatase catalyzes the conversion of phosphatidic acid into diacylglycerol. Last, the enzyme diacylglycerol O-acyltransferase synthesizes triacylglycerol from diacylglycerol and a fatty acyl-CoA.

## Reactions
1. NADH + Dihydroxyacetone phosphate + Hydrogen Ion => NAD + Glycerol 3-phosphate; catalysed by Glycerol-3-phosphate dehydrogenase [NAD(+)], cytoplasmic (Gpd1l)
2. Decanoyl-CoA + Glycerol 3-phosphate => Coenzyme A + LPA(10:0/0:0); catalysed by Glycerol-3-phosphate acyltransferase 2, mitochondrial (Gpat2)
3. Transport: LPA(10:0/0:0) [Mitochondrial Outer Membrane] => LPA(10:0/0:0) [Endoplasmic Reticulum Membrane]
4. LPA(10:0/0:0) + Decanoyl-CoA => Coenzyme A + PA(10:0/10:0); catalysed by 1-acylglycerol-3-phosphate O-acyltransferase 1
5. Water + PA(10:0/10:0) => DG(10:0/10:0/0:0) + Phosphate; catalysed by Lipin 2
6. DG(10:0/10:0/0:0) + Isohexadecanoyl-CoA => Coenzyme A + TG(10:0/10:0/i-16:0); catalysed by Diacylglycerol O-acyltransferase (Dgat1)

## Linked pathways
Glycolysis via Dihydroxyacetone phosphate

## Proteins
Glycerol-3-phosphate dehydrogenase [NAD(+)] (Gpd1l, D3ZAP9); Glycerol-3-phosphate acyltransferase 2, mitochondrial (Gpat2, D3ZI76); 1-acylglycerol-3-phosphate O-acyltransferase 1; Lipin 2; Diacylglycerol O-acyltransferase 1 (Dgat1, Q9ERM3)

## Metabolites
Coenzyme A; DG(10:0/10:0/0:0); Decanoyl-CoA; Dihydroxyacetone phosphate; Glycerol 3-phosphate; Hydrogen Ion; Isohexadecanoyl-CoA; LPA(10:0/0:0); NAD; NADH; PA(10:0/10:0); Phosphate; TG(10:0/10:0/i-16:0); Water